One subsystem of KBase model GCF_001442785.1, a genome-scale metabolic model of Lysobacter capsici: 9 reactions and 6 genes.
The model file names no subsystems; reactions are grouped by the subsystem or pathway that their identifiers have in BiGG, VMH, KEGG or MetaCyc, so a group may be only a fragment of its pathway.

- ATP + D-Tagatose 6-phosphate ⇌ ADP + H+ + D-Tagatose 1,6-biphosphate in the cytosol. ATP:D-tagatose-6-phosphate 1-phosphotransferase (EC 2.7.1.11, 2.7.1.144, 2.7.1.56), encoded by LC55x_RS04290.
- D-Galactonate → H2O + 2-Dehydro-3-deoxy-D-galactonate in the cytosol. D-Galactonate hydro-lyase (EC 4.2.1.6), encoded by LC55x_RS12785.
- ATP + 2-Dehydro-3-deoxy-D-galactonate ⇌ ADP + H+ + 2-Dehydro-3-deoxy-D-galactonate 6-phosphate in the cytosol. ATP:2-dehydro-3-deoxy-galactonokinase (EC 2.7.1.178, 2.7.1.58), encoded by LC55x_RS12775.
- 2-Dehydro-3-deoxy-D-galactonate 6-phosphate ⇌ Pyruvate + Glyceraldehyde3-phosphate in the cytosol. 2-dehydro-3-deoxy-D-galactonate-6-phosphate D-glyceraldehyde-3-phosphate-lyase (pyruvate-forming) (EC 4.1.2.21, 4.1.2.55), encoded by LC55x_RS12790.
- UDP-glucose ⇌ UDP-galactose in the cytosol. UDPglucose 4-epimerase (EC 5.1.3.2), encoded by LC55x_RS09965.
- H2O + Stachyose → Galactose + Melitose in the cytosol. a-galactosidase (stachyose) (EC 3.2.1.22), encoded by LC55x_RS12760.
- H2O + Melibiose ⇌ D-Glucose + Galactose in the cytosol. melibiose galactohydrolase (EC 3.2.1.22), encoded by LC55x_RS12760.
- H2O + Melitose → Sucrose + Galactose in the cytosol. Raffinose galactohydrolase (EC 3.2.1.22), encoded by LC55x_RS12760.
- H2O + Manninotriose → Galactose + Melibiose in the cytosol. rxn03838 (EC 3.2.1.22), encoded by LC55x_RS12760.

Genes: LC55x_RS04290, LC55x_RS12785, LC55x_RS09965, LC55x_RS12775, LC55x_RS12760, LC55x_RS12790

Subsystem: Galactose metabolism